Stickland Reaction in an organism or community that the file does not name
Subsystem of SRR9205781.asm1 (Gibbons-Lab/2021_microbiome_course_data), a genome-scale metabolic model of an organism or community that the file does not name. It holds 3 reactions and 2 genes.
The model file names no subsystems; reactions are grouped by the subsystem or pathway that their identifiers have in BiGG, VMH, KEGG or MetaCyc, so a group may be only a fragment of its pathway.

1. Branched-chain-amino-acid transaminase (ILETA2)
   (S)-3-Methyl-2-oxopentanoate + L-Glutamate <-> 2-Oxoglutarate + L-Isoleucine  (cytosol)
   Genes: k141_73_63

2. OIVD2E
   (S)-3-Methyl-2-oxopentanoate + CoA + 4 H+ + NAD+ -> CO2 + 2-methylbutanoyl-CoA + NADH  (cytosol)

3. VOR2bE
   3-Methyl-2-oxobutanoate + CoA + Oxidized ferredoxin -> CO2 + Reduced ferredoxin + H+ + Isobutyryl-CoA  (cytosol)
   Genes: k141_23_49

Genes: k141_73_63, k141_23_49